Biosynthesis of cofactors - Liquorilactobacillus nagelii
KEGG pathway lng01240
Organism: Liquorilactobacillus nagelii (Prokaryotes > Bacteria > Bacilli > Liquorilactobacillus)
The steps and any description are KEGG's general ones. This genome's genes are matched to them by orthology.
Class: Pathway map

[Riboflavin biosynthesis, plants and bacteria, GTP => riboflavin/FMN/FAD (module M00125, complete in this genome)]
1. GTP => 2,5-Diamino-6-(5-phospho-D-ribosylamino)pyrimidin-4(3H)-one. GTP + 4 H2O <=> Formate + 2,5-Diamino-6-(5-phospho-D-ribosylamino)pyrimidin-4(3H)-one + 2 Orthophosphate (R00425, EC 3.5.4.25). Catalysed by 3,4-dihydroxy 2-butanone 4-phosphate synthase / GTP cyclohydrolase II: BSQ50_08915.
2. 2,5-Diamino-6-(5-phospho-D-ribosylamino)pyrimidin-4(3H)-one => 5-Amino-6-(5'-phosphoribosylamino)uracil. 2,5-Diamino-6-(5-phospho-D-ribosylamino)pyrimidin-4(3H)-one + H2O <=> 5-Amino-6-(5'-phosphoribosylamino)uracil + Ammonia (R03459, EC 3.5.4.26). Catalysed by diaminohydroxyphosphoribosylaminopyrimidine deaminase / 5-amino-6-(5-phosphoribosylamino)uracil reductase: BSQ50_08925.
3. 5-Amino-6-(5'-phosphoribosylamino)uracil => 5-Amino-6-(5'-phospho-D-ribitylamino)uracil. 5-Amino-6-(5'-phospho-D-ribitylamino)uracil + NADP+ <=> 5-Amino-6-(5'-phosphoribosylamino)uracil + NADPH + H+ (R03458, EC 1.1.1.193). Catalysed by diaminohydroxyphosphoribosylaminopyrimidine deaminase / 5-amino-6-(5-phosphoribosylamino)uracil reductase: BSQ50_08925.
4. 5-Amino-6-(5'-phospho-D-ribitylamino)uracil => 5-Amino-6-(1-D-ribitylamino)uracil. 5-Amino-6-(5'-phospho-D-ribitylamino)uracil + H2O <=> 5-Amino-6-(1-D-ribitylamino)uracil + Orthophosphate (R07280, EC 3.1.3.104). Catalysed by 5-amino-6-(5-phospho-D-ribitylamino)uracil phosphatase: BSQ50_04175.
5. New starting compound: D-Ribulose 5-phosphate => L-3,4-Dihydroxybutan-2-one 4-phosphate. D-Ribulose 5-phosphate <=> L-3,4-Dihydroxybutan-2-one 4-phosphate + Formate (R07281, EC 4.1.99.12). Catalysed by 3,4-dihydroxy 2-butanone 4-phosphate synthase / GTP cyclohydrolase II: BSQ50_08915.
6. 5-Amino-6-(1-D-ribitylamino)uracil + L-3,4-Dihydroxybutan-2-one 4-phosphate => 6,7-Dimethyl-8-(D-ribityl)lumazine. 5-Amino-6-(1-D-ribitylamino)uracil + L-3,4-Dihydroxybutan-2-one 4-phosphate <=> 6,7-Dimethyl-8-(D-ribityl)lumazine + 2 H2O + Orthophosphate (R04457, EC 2.5.1.78). Catalysed by 6,7-dimethyl-8-ribityllumazine synthase: BSQ50_08910.
7. 6,7-Dimethyl-8-(D-ribityl)lumazine => Riboflavin. 2 6,7-Dimethyl-8-(D-ribityl)lumazine <=> Riboflavin + 5-Amino-6-(1-D-ribitylamino)uracil (R00066, EC 2.5.1.9). Catalysed by riboflavin synthase: BSQ50_08920.
8. Riboflavin => FMN. ATP + Riboflavin <=> ADP + FMN (R00549, EC 2.7.1.26). Catalysed by riboflavin kinase / FMN adenylyltransferase: BSQ50_06555.
9. FMN => FAD. ATP + FMN <=> Diphosphate + FAD (R00161, EC 2.7.7.2). Catalysed by riboflavin kinase / FMN adenylyltransferase: BSQ50_06555.

[Pyrimidine ribonucleotide biosynthesis, UMP => UDP/UTP,CDP/CTP (module M00052, complete in this genome)]
1. UMP <=> UDP. ATP + UMP <=> ADP + UDP (R00158, EC 2.7.4.22). Catalysed by uridylate kinase: BSQ50_06625.
2. UDP <=> UTP. ATP + UDP <=> ADP + UTP (R00156, EC 2.7.4.6). Catalysed by nucleoside-diphosphate kinase: BSQ50_05920.
3. UTP => CTP. ATP + UTP + Ammonia <=> ADP + Orthophosphate + CTP (R00571, EC 6.3.4.2). Catalysed by CTP synthase: BSQ50_01865. Alternatively: ATP + UTP + L-Glutamine + H2O <=> ADP + Orthophosphate + CTP + L-Glutamate (R00573, EC 6.3.4.2). Catalysed by CTP synthase: BSQ50_01865.
4. CTP <=> CDP. ATP + CDP <=> ADP + CTP (R00570, EC 2.7.4.6). Catalysed by nucleoside-diphosphate kinase: BSQ50_05920.

[Coenzyme A biosynthesis, pantothenate => CoA (module M00120, complete in this genome)]
1. Pantothenate => D-4'-Phosphopantothenate. ATP + Pantothenate <=> ADP + D-4'-Phosphopantothenate (R03018, EC 2.7.1.33). Catalysed by type I pantothenate kinase: BSQ50_00890.
2. D-4'-Phosphopantothenate => (R)-4'-Phosphopantothenoyl-L-cysteine. CTP + D-4'-Phosphopantothenate + L-Cysteine <=> CMP + Diphosphate + (R)-4'-Phosphopantothenoyl-L-cysteine (R04231, EC 6.3.2.5). Catalysed by phosphopantothenoylcysteine decarboxylase / phosphopantothenate---cysteine ligase: BSQ50_07280.
3. (R)-4'-Phosphopantothenoyl-L-cysteine => Pantetheine 4'-phosphate. (R)-4'-Phosphopantothenoyl-L-cysteine <=> Pantetheine 4'-phosphate + CO2 (R03269, EC 4.1.1.36). Catalysed by phosphopantothenoylcysteine decarboxylase / phosphopantothenate---cysteine ligase: BSQ50_07280.
4. Pantetheine 4'-phosphate => Dephospho-CoA. ATP + Pantetheine 4'-phosphate <=> Diphosphate + Dephospho-CoA (R03035, EC 2.7.7.3). Catalysed by pantetheine-phosphate adenylyltransferase: BSQ50_06925.
5. Dephospho-CoA => CoA. ATP + Dephospho-CoA <=> ADP + CoA (R00130, EC 2.7.1.24). Catalysed by dephospho-CoA kinase: BSQ50_07505.

[Adenine ribonucleotide biosynthesis, IMP => ADP,ATP (module M00049, complete in this genome)]
1. IMP => N6-(1,2-Dicarboxyethyl)-AMP. GTP + IMP + L-Aspartate <=> GDP + Orthophosphate + N6-(1,2-Dicarboxyethyl)-AMP (R01135, EC 6.3.4.4). Catalysed by adenylosuccinate synthase: BSQ50_00060.
2. N6-(1,2-Dicarboxyethyl)-AMP => AMP. N6-(1,2-Dicarboxyethyl)-AMP <=> Fumarate + AMP (R01083, EC 4.3.2.2). Catalysed by adenylosuccinate lyase: BSQ50_07685.
3. AMP => ADP. ATP + AMP <=> 2 ADP (R00127, EC 2.7.4.3). Catalysed by adenylate kinase: BSQ50_01375.
4. ADP => ATP. ATP + NDP <=> ADP + Nucleoside triphosphate (R00331, EC 2.7.4.6). Catalysed by nucleoside-diphosphate kinase: BSQ50_05920.

[C1-unit interconversion, prokaryotes (module M00140, complete in this genome)]
1. Tetrahydrofolate => 5,10-Methylenetetrahydrofolate. 5,10-Methylenetetrahydrofolate + Glycine + H2O <=> Tetrahydrofolate + L-Serine (R00945, EC 2.1.2.1). Catalysed by glycine hydroxymethyltransferase: glyA (BSQ50_03465).
2. 5,10-Methylenetetrahydrofolate <=> 5,10-Methenyltetrahydrofolate. 5,10-Methylenetetrahydrofolate + NADP+ <=> 5,10-Methenyltetrahydrofolate + NADPH (R01220, EC 1.5.1.5). Catalysed by methylenetetrahydrofolate dehydrogenase (NADP+) / methenyltetrahydrofolate cyclohydrolase: BSQ50_06705.
3. 5,10-Methenyltetrahydrofolate <=> 10-Formyltetrahydrofolate. 5,10-Methenyltetrahydrofolate + H2O <=> 10-Formyltetrahydrofolate + H+ (R01655, EC 3.5.4.9). Catalysed by methylenetetrahydrofolate dehydrogenase (NADP+) / methenyltetrahydrofolate cyclohydrolase: BSQ50_06705.
4. 10-Formyltetrahydrofolate => Tetrahydrofolate. Tetrahydrofolate + Formate + ATP <=> ADP + Orthophosphate + 10-Formyltetrahydrofolate (R00943, EC 6.3.4.3). Catalysed by formate--tetrahydrofolate ligase: BSQ50_04290.

[Menaquinone biosynthesis, chorismate (+ polyprenyl-PP) => menaquinol (module M00116, partly present)]
1. Chorismate <=> Isochorismate. Reaction R01717. No gene is listed for this step.
2. Isochorismate => 2-Succinyl-5-enolpyruvyl-6-hydroxy-3-cyclohexene-1-carboxylate. Isochorismate + 2-Oxoglutarate <=> 2-Succinyl-5-enolpyruvyl-6-hydroxy-3-cyclohexene-1-carboxylate + CO2 (R08165, EC 2.2.1.9). Catalysed by 2-succinyl-5-enolpyruvyl-6-hydroxy-3-cyclohexene-1-carboxylate synthase: BSQ50_03280.
3. 2-Succinyl-5-enolpyruvyl-6-hydroxy-3-cyclohexene-1-carboxylate => (1R,6R)-6-Hydroxy-2-succinylcyclohexa-2,4-diene-1-carboxylate. 2-Succinyl-5-enolpyruvyl-6-hydroxy-3-cyclohexene-1-carboxylate <=> (1R,6R)-6-Hydroxy-2-succinylcyclohexa-2,4-diene-1-carboxylate + Pyruvate (R08166, EC 4.2.99.20). Catalysed by 2-succinyl-6-hydroxy-2,4-cyclohexadiene-1-carboxylate synthase: BSQ50_03285.
4. (1R,6R)-6-Hydroxy-2-succinylcyclohexa-2,4-diene-1-carboxylate => 2-Succinylbenzoate. 2-Succinylbenzoate + H2O <=> (1R,6R)-6-Hydroxy-2-succinylcyclohexa-2,4-diene-1-carboxylate (R04031, EC 4.2.1.113). Catalysed by o-succinylbenzoate synthase: BSQ50_03290.
5. 2-Succinylbenzoate => 2-Succinylbenzoyl-CoA. ATP + 2-Succinylbenzoate + CoA <=> AMP + Diphosphate + 2-Succinylbenzoyl-CoA (R04030, EC 6.2.1.26). Catalysed by o-succinylbenzoate---CoA ligase: BSQ50_03745.
6. 2-Succinylbenzoyl-CoA => 1,4-Dihydroxy-2-naphthoyl-CoA. 2-Succinylbenzoyl-CoA <=> 1,4-Dihydroxy-2-naphthoyl-CoA + H2O (R07263, EC 4.1.3.36). Catalysed by naphthoate synthase: BSQ50_03740.
7. 1,4-Dihydroxy-2-naphthoyl-CoA => 1,4-Dihydroxy-2-naphthoate. 1,4-Dihydroxy-2-naphthoyl-CoA + H2O <=> 1,4-Dihydroxy-2-naphthoate + CoA (R07262, EC 3.1.2.28). Catalysed by 1,4-dihydroxy-2-naphthoyl-CoA hydrolase: BSQ50_03735.
8. 1,4-Dihydroxy-2-naphthoate + all-trans-Polyprenyl diphosphate => Demethylmenaquinol. all-trans-Polyprenyl diphosphate + 1,4-Dihydroxy-2-naphthoate <=> Demethylmenaquinol + Diphosphate + CO2 (R10757, EC 2.5.1.74). Catalysed by 1,4-dihydroxy-2-naphthoate polyprenyltransferase: BSQ50_11390.
9. Demethylmenaquinol => Menaquinol. Demethylmenaquinol + S-Adenosyl-L-methionine <=> Menaquinol + S-Adenosyl-L-homocysteine (R09736, EC 2.1.1.163). Catalysed by demethylmenaquinone methyltransferase / 2-methoxy-6-polyprenyl-1,4-benzoquinol methylase: BSQ50_10770.

[Pimeloyl-ACP biosynthesis, BioC-BioH pathway, malonyl-ACP => pimeloyl-ACP (module M00572, partly present)]
1. Malonyl-[acyl-carrier protein] => Malonyl-[acp] methyl ester. Reaction R09543. No gene is listed for this step.
2. Malonyl-[acp] methyl ester => 3-Ketoglutaryl-[acp] methyl ester. Malonyl-[acp] methyl ester + Malonyl-[acyl-carrier protein] <=> 3-Ketoglutaryl-[acp] methyl ester + CO2 + Acyl-carrier protein (R10115, EC 2.3.1.179). Catalysed by 3-oxoacyl-[acyl-carrier-protein] synthase II: BSQ50_02955.
3. 3-Ketoglutaryl-[acp] methyl ester => 3-Hydroxyglutaryl-[acp] methyl ester. 3-Ketoglutaryl-[acp] methyl ester + NADPH + H+ <=> 3-Hydroxyglutaryl-[acp] methyl ester + NADP+ (R10116, EC 1.1.1.100). Catalysed by 3-oxoacyl-[acyl-carrier protein] reductase: BSQ50_00780, BSQ50_02855, BSQ50_02950, BSQ50_09820.
4. 3-Hydroxyglutaryl-[acp] methyl ester => Enoylglutaryl-[acp] methyl ester. 3-Hydroxyglutaryl-[acp] methyl ester <=> Enoylglutaryl-[acp] methyl ester + H2O (R10117, EC 4.2.1.59). Catalysed by 3-hydroxyacyl-[acyl-carrier-protein] dehydratase: BSQ50_02925, BSQ50_02965.
5. Enoylglutaryl-[acp] methyl ester => Glutaryl-[acp] methyl ester. Enoylglutaryl-[acp] methyl ester + NADPH + H+ <=> Glutaryl-[acp] methyl ester + NADP+ (R10118, EC 1.3.1.10). Catalysed by enoyl-[acyl-carrier protein] reductase I: BSQ50_02985.
6. Glutaryl-[acp] methyl ester => 3-Ketopimeloyl-[acp] methyl ester. Glutaryl-[acp] methyl ester + Malonyl-[acyl-carrier protein] <=> 3-Ketopimeloyl-[acp] methyl ester + CO2 + Acyl-carrier protein (R10119, EC 2.3.1.179). Catalysed by 3-oxoacyl-[acyl-carrier-protein] synthase II: BSQ50_02955.
7. 3-Ketopimeloyl-[acp] methyl ester => 3-Hydroxypimeloyl-[acp] methyl ester. 3-Ketopimeloyl-[acp] methyl ester + NADPH + H+ <=> 3-Hydroxypimeloyl-[acp] methyl ester + NADP+ (R10120, EC 1.1.1.100). Catalysed by 3-oxoacyl-[acyl-carrier protein] reductase: BSQ50_00780, BSQ50_02855, BSQ50_02950, BSQ50_09820.
8. 3-Hydroxypimeloyl-[acp] methyl ester => Enoylpimeloyl-[acp] methyl ester. 3-Hydroxypimeloyl-[acp] methyl ester <=> Enoylpimeloyl-[acp] methyl ester + H2O (R10121, EC 4.2.1.59). Catalysed by 3-hydroxyacyl-[acyl-carrier-protein] dehydratase: BSQ50_02925, BSQ50_02965.
9. Enoylpimeloyl-[acp] methyl ester => Pimeloyl-[acyl-carrier protein] methyl ester. Enoylpimeloyl-[acp] methyl ester + NADPH + H+ <=> Pimeloyl-[acyl-carrier protein] methyl ester + NADP+ (R10122, EC 1.3.1.10). Catalysed by enoyl-[acyl-carrier protein] reductase I: BSQ50_02985.
10. Pimeloyl-[acyl-carrier protein] methyl ester => Pimeloyl-[acyl-carrier protein]. Reaction R09725. No gene is listed for this step.

[De novo pyrimidine biosynthesis, glutamine (+ PRPP) => UMP (module M00051, partly present)]
1. L-Glutamine => Carbamoyl phosphate. 2 ATP + L-Glutamine + HCO3- + H2O <=> 2 ADP + Orthophosphate + L-Glutamate + Carbamoyl phosphate (R00575, EC 6.3.5.5). Catalysed by carbamoyl-phosphate synthase large subunit: BSQ50_04330; carbamoyl-phosphate synthase small subunit: BSQ50_04325.
2. Carbamoyl phosphate => N-Carbamoyl-L-aspartate. Carbamoyl phosphate + L-Aspartate <=> Orthophosphate + N-Carbamoyl-L-aspartate (R01397, EC 2.1.3.2). Catalysed by aspartate carbamoyltransferase catalytic subunit: BSQ50_04315.
3. N-Carbamoyl-L-aspartate => (S)-Dihydroorotate. (S)-Dihydroorotate + H2O <=> N-Carbamoyl-L-aspartate (R01993, EC 3.5.2.3). Catalysed by dihydroorotase: BSQ50_04320.
4. (S)-Dihydroorotate => Orotate. (S)-Dihydroorotate + NAD+ <=> Orotate + H+ + NADH (R01869, EC 1.3.1.14). Catalysed by dihydroorotate dehydrogenase electron transfer subunit: BSQ50_04335; dihydroorotate dehydrogenase (NAD+) catalytic subunit: BSQ50_04340.
5. Orotate + 5-Phospho-alpha-D-ribose 1-diphosphate => Orotidine 5'-phosphate. Orotidine 5'-phosphate + Diphosphate <=> Orotate + 5-Phospho-alpha-D-ribose 1-diphosphate (R01870, EC 2.4.2.10). Catalysed by orotate phosphoribosyltransferase: BSQ50_04350.
6. Orotidine 5'-phosphate => UMP. Orotidine 5'-phosphate <=> UMP + CO2 (R00965, EC 4.1.1.23). Catalysed by orotidine-5'-phosphate decarboxylase: BSQ50_04345.

[Glutathione biosynthesis, glutamate => glutathione (module M00118, partly present)]
1. L-Glutamate => gamma-L-Glutamyl-L-cysteine. ATP + L-Glutamate + L-Cysteine <=> ADP + Orthophosphate + gamma-L-Glutamyl-L-cysteine (R00894, EC 6.3.2.2). Catalysed by glutamate---cysteine ligase: BSQ50_04035.
2. gamma-L-Glutamyl-L-cysteine => Glutathione. ATP + gamma-L-Glutamyl-L-cysteine + Glycine <=> ADP + Orthophosphate + Glutathione (R00497, EC 6.3.2.3). Catalysed by glutamate---cysteine ligase / glutathione synthase: BSQ50_04035.

[Further reactions]
- L-Glutamate => L-Glutamyl-tRNA(Glu). tRNA(Glu) + L-Glutamate + ATP <=> L-Glutamyl-tRNA(Glu) + Diphosphate + AMP (R05578, EC 6.1.1.24). Catalysed by nondiscriminating glutamyl-tRNA synthetase: BSQ50_02145.
- Protoporphyrin => Heme. Protoporphyrin + Fe2+ <=> Heme + 2 H+ (R00310, EC 4.98.1.1). Catalysed by protoporphyrin/coproporphyrin ferrochelatase: BSQ50_10675.
- 2-Methoxy-6-all-trans-polyprenyl-1,4-benzoquinol => 5-Methoxy-2-methyl-3-(all-trans-polyprenyl)benzene-1,4-diol. S-Adenosyl-L-methionine + 2-Methoxy-6-all-trans-polyprenyl-1,4-benzoquinol <=> S-Adenosyl-L-homocysteine + 5-Methoxy-2-methyl-3-(all-trans-polyprenyl)benzene-1,4-diol (R09737, EC 2.1.1.201). Catalysed by demethylmenaquinone methyltransferase / 2-methoxy-6-polyprenyl-1,4-benzoquinol methylase: BSQ50_10770.
- Coproporphyrin III => Fe-coproporphyrin III. Fe-coproporphyrin III + 2 H+ <=> Coproporphyrin III + Fe2+ (R11329, EC 4.99.1.9). Catalysed by protoporphyrin/coproporphyrin ferrochelatase: BSQ50_10675.
- Nicotinate D-ribonucleotide => Deamino-NAD+. ATP + Nicotinate D-ribonucleotide <=> Diphosphate + Deamino-NAD+ (R03005, EC 2.7.7.18). Catalysed by nicotinate-nucleotide adenylyltransferase: nadD (BSQ50_07450).
- Deamino-NAD+ => NAD+. ATP + Deamino-NAD+ + Ammonia <=> AMP + Diphosphate + NAD+ (R00189, EC 6.3.1.5). Catalysed by NAD+ synthase: BSQ50_02075.
- D-Fructose 6-phosphate => D-Mannose 6-phosphate. D-Mannose 6-phosphate <=> D-Fructose 6-phosphate (R00772, EC 5.3.1.8). Catalysed by mannose-6-phosphate isomerase: BSQ50_02345, BSQ50_04910, BSQ50_08145.
- Dihydropteroate => Dihydrofolate. ATP + Dihydropteroate + L-Glutamate <=> ADP + Orthophosphate + Dihydrofolate (R02237, EC 6.3.2.12, 6.3.2.17). Catalysed by dihydrofolate synthase / folylpolyglutamate synthase: BSQ50_04085.
- Dihydrofolate <=> Tetrahydrofolate. Tetrahydrofolate + NAD+ <=> Dihydrofolate + NADH + H+ (R00936, EC 1.5.1.3). Catalysed by dihydrofolate reductase: BSQ50_06190.
- Dihydrofolate <=> Tetrahydrofolate. Tetrahydrofolate + NADP+ <=> Dihydrofolate + NADPH + H+ (R00939, EC 1.5.1.3). Catalysed by dihydrofolate reductase: BSQ50_06190.
- D-Glucose 1-phosphate => UDP-glucose. UTP + D-Glucose 1-phosphate <=> Diphosphate + UDP-glucose (R00289, EC 2.7.7.9). Catalysed by UTP--glucose-1-phosphate uridylyltransferase: BSQ50_08075.
- UDP-glucose => UDP-glucuronate. UDP-glucose + H2O + 2 NAD+ <=> UDP-glucuronate + 2 NADH + 2 H+ (R00286, EC 1.1.1.22). Catalysed by UDPglucose 6-dehydrogenase: BSQ50_00350.
- 2-Oxo-3-hydroxy-4-phosphobutanoate <=> O-Phospho-4-hydroxy-L-threonine. O-Phospho-4-hydroxy-L-threonine + 2-Oxoglutarate <=> 2-Oxo-3-hydroxy-4-phosphobutanoate + L-Glutamate (R05085, EC 2.6.1.52). Catalysed by phosphoserine aminotransferase: BSQ50_11230.
- 2-Dehydropantoate => (R)-Pantoate. (R)-Pantoate + NADP+ <=> 2-Dehydropantoate + NADPH + H+ (R02472, EC 1.1.1.169). Catalysed by 2-dehydropantoate 2-reductase: BSQ50_00580, BSQ50_00585.
- Thiamine => Thiamin diphosphate. ATP + Thiamine <=> AMP + Thiamin diphosphate (R00619, EC 2.7.6.2). Catalysed by thiamine pyrophosphokinase: BSQ50_07240.
- L-Valine <=> 3-Methyl-2-oxobutanoic acid. L-Valine + 2-Oxoglutarate <=> 3-Methyl-2-oxobutanoic acid + L-Glutamate (R01214, EC 2.6.1.42). Catalysed by branched-chain amino acid aminotransferase: BSQ50_08635.
- Phylloquinone => Phylloquinol. Phylloquinone + NADH + H+ <=> Phylloquinol + NAD+ (R03816, EC 1.6.5.2). Catalysed by NAD(P)H dehydrogenase (quinone): BSQ50_05055, BSQ50_11185.
- Menaquinone => Menaquinol. Menaquinone + H+ + NADH <=> Menaquinol + NAD+ (R02964, EC 1.6.5.2). Catalysed by NAD(P)H dehydrogenase (quinone): BSQ50_05055, BSQ50_11185.
- NAD+ => NADP+. ATP + NAD+ <=> ADP + NADP+ (R00104, EC 2.7.1.23). Catalysed by NAD+ kinase: BSQ50_02760.
- Dihydrofolate <=> Folate. Dihydrofolate + NAD+ <=> Folate + NADH + H+ (R02235, EC 1.5.1.3). Catalysed by dihydrofolate reductase: BSQ50_06190.
- Folate => Tetrahydrofolate. Tetrahydrofolate + 2 NAD+ <=> Folate + 2 NADH + 2 H+ (R00937, EC 1.5.1.3). Catalysed by dihydrofolate reductase: BSQ50_06190.
- Tetrahydrofolate <=> THF-L-glutamate. ATP + Tetrahydrofolate + L-Glutamate <=> ADP + Orthophosphate + THF-L-glutamate (R00942, EC 6.3.2.17). Catalysed by dihydrofolate synthase / folylpolyglutamate synthase: BSQ50_04085.
- Folate => Tetrahydrofolate. Tetrahydrofolate + 2 NADP+ <=> Folate + 2 NADPH + 2 H+ (R00940, EC 1.5.1.3). Catalysed by dihydrofolate reductase: BSQ50_06190.
- Dihydrofolate <=> Folate. Dihydrofolate + NADP+ <=> Folate + NADPH + H+ (R02236, EC 1.5.1.3). Catalysed by dihydrofolate reductase: BSQ50_06190.
- Enzyme N6-(dihydrolipoyl)lysine <=> Enzyme N6-(lipoyl)lysine. Enzyme N6-(dihydrolipoyl)lysine + NAD+ <=> Enzyme N6-(lipoyl)lysine + NADH + H+ (R07618, EC 1.8.1.4). Catalysed by dihydrolipoyl dehydrogenase: BSQ50_00260.
- Pyridoxal <=> Pyridoxal phosphate. ATP + Pyridoxal <=> ADP + Pyridoxal phosphate (R00174, EC 2.7.1.35). Catalysed by pyridoxine kinase: BSQ50_00095, BSQ50_10665.
- L-Methionine => S-Adenosyl-L-methionine. Orthophosphate + Diphosphate + S-Adenosyl-L-methionine <=> ATP + L-Methionine + H2O (R00177, EC 2.5.1.6). Catalysed by S-adenosylmethionine synthetase: BSQ50_07780, BSQ50_09340.
- Nicotinate => Nicotinate D-ribonucleotide. Nicotinate D-ribonucleotide + Diphosphate + ADP + Orthophosphate <=> Nicotinate + 5-Phospho-alpha-D-ribose 1-diphosphate + ATP + H2O + H+ (R01724, EC 6.3.4.21). Catalysed by nicotinate phosphoribosyltransferase: BSQ50_02565.
- Pyridoxine <=> Pyridoxine phosphate. ATP + Pyridoxine <=> ADP + Pyridoxine phosphate (R01909, EC 2.7.1.35). Catalysed by pyridoxine kinase: BSQ50_00095, BSQ50_10665.
- L-Cysteine => [Enzyme]-S-sulfanylcysteine. [Enzyme]-cysteine + L-Cysteine <=> [Enzyme]-S-sulfanylcysteine + L-Alanine (R07460, EC 2.8.1.7). Catalysed by cysteine desulfurase: BSQ50_04070, BSQ50_07025.
- Octanoic acid => [Lipoyl-carrier protein E2]-N6-octanoyl-L-lysine. ATP + Octanoic acid + Lipoyl-carrier protein E2 <=> [Lipoyl-carrier protein E2]-N6-octanoyl-L-lysine + AMP + Diphosphate (R12429, EC 6.3.1.20). Catalysed by lipoate---protein ligase: BSQ50_00265, BSQ50_10535.
- 7,8-Dihydrobiopterin => Tetrahydrobiopterin. Tetrahydrobiopterin + NADP+ <=> 7,8-Dihydrobiopterin + NADPH + H+ (R11765, EC 1.5.1.3). Catalysed by dihydrofolate reductase: BSQ50_06190.
- THF-polyglutamate <=> THF-polyglutamate. ATP + THF-polyglutamate(n) + L-Glutamate <=> ADP + Orthophosphate + THF-polyglutamate(n+1) (R04241, EC 6.3.2.17). Catalysed by dihydrofolate synthase / folylpolyglutamate synthase: BSQ50_04085.

[Modules complete in this genome]
- Riboflavin biosynthesis, plants and bacteria, GTP => riboflavin/FMN/FAD (M00125)
- Adenine ribonucleotide biosynthesis, IMP => ADP,ATP (M00049)
- Pyrimidine ribonucleotide biosynthesis, UMP => UDP/UTP,CDP/CTP (M00052)
- C1-unit interconversion, prokaryotes (M00140)
- Coenzyme A biosynthesis, pantothenate => CoA (M00120)
